A KEGG organism pathway
Organism: Gymnodinialimonas sp. 57CJ19 (Prokaryotes > Bacteria > Alphaproteobacteria > Gymnodinialimonas)
The steps and any description are KEGG's general ones. This genome's genes are matched to them by orthology.

## Reaction sequence 1
1. Acetyl-CoA <=> Acetoacetyl-CoA. 2 Acetyl-CoA <=> CoA + Acetoacetyl-CoA (R00238, EC 2.3.1.9). Catalysed by acetyl-CoA C-acetyltransferase: AADW23_02650, AADW23_03870, AADW23_05150, AADW23_09205, AADW23_09985.
2. Acetoacetyl-CoA <=> (R)-3-Hydroxybutanoyl-CoA. (R)-3-Hydroxybutanoyl-CoA + NADP+ <=> Acetoacetyl-CoA + NADPH + H+ (R01977, EC 1.1.1.36). Catalysed by acetoacetyl-CoA reductase: phbB (AADW23_05145), AADW23_16475.
3. (R)-3-Hydroxybutanoyl-CoA <=> Crotonoyl-CoA. (R)-3-Hydroxybutanoyl-CoA <=> Crotonoyl-CoA + H2O (R03027, EC 4.2.1.55). Catalysed by 3-hydroxybutyryl-CoA dehydratase: AADW23_17735.
4. Crotonoyl-CoA => (2S)-Ethylmalonyl-CoA. (2S)-Ethylmalonyl-CoA + NADP+ <=> Crotonoyl-CoA + CO2 + NADPH + H+ (R09291, EC 1.3.1.85). Catalysed by crotonyl-CoA carboxylase/reductase: ccrA (AADW23_01390).
5. (2S)-Ethylmalonyl-CoA <=> (2R)-Ethylmalonyl-CoA (R09979, EC 5.1.99.1). Catalysed by methylmalonyl-CoA/ethylmalonyl-CoA epimerase: AADW23_00620, mce (AADW23_09615).
6. (2R)-Ethylmalonyl-CoA <=> (2S)-Methylsuccinyl-CoA (R09292, EC 5.4.99.63). Catalysed by ethylmalonyl-CoA mutase: AADW23_01375.
7. (2S)-Methylsuccinyl-CoA => 2-Methylfumaryl-CoA. (2S)-Methylsuccinyl-CoA + Electron-transferring flavoprotein <=> 2-Methylfumaryl-CoA + Reduced electron-transferring flavoprotein (R09293, EC 1.3.8.12). Catalysed by (2S)-methylsuccinyl-CoA dehydrogenase: AADW23_05315.
8. 2-Methylfumaryl-CoA <=> L-erythro-3-Methylmalyl-CoA. L-erythro-3-Methylmalyl-CoA <=> 2-Methylfumaryl-CoA + H2O (R05076, EC 4.2.1.148). Catalysed by 2-methylfumaryl-CoA hydratase: AADW23_01300.
9. L-erythro-3-Methylmalyl-CoA <=> Propanoyl-CoA + Glyoxylate. Propanoyl-CoA + Glyoxylate <=> L-erythro-3-Methylmalyl-CoA (R00934, EC 4.1.3.24). Catalysed by malyl-CoA/(S)-citramalyl-CoA lyase: AADW23_05035.
10. Glyoxylate <=> L-Malyl-CoA. L-Malyl-CoA <=> Acetyl-CoA + Glyoxylate (R00473, EC 4.1.3.24). Catalysed by malyl-CoA/(S)-citramalyl-CoA lyase: AADW23_05035.
11. L-Malyl-CoA => (S)-Malate. L-Malyl-CoA + H2O <=> (S)-Malate + CoA (R10612, EC 3.1.2.30). Catalysed by (3S)-malyl-CoA thioesterase: AADW23_01285.
12. From the product of step 9: Propanoyl-CoA => (S)-Methylmalonyl-CoA. ATP + Propanoyl-CoA + HCO3- <=> ADP + Orthophosphate + (S)-Methylmalonyl-CoA (R01859, EC 6.4.1.3). Catalysed by propionyl-CoA carboxylase alpha subunit: AADW23_17765; propionyl-CoA carboxylase beta subunit: AADW23_17795.
13. (S)-Methylmalonyl-CoA => (R)-Methylmalonyl-CoA. (R)-Methylmalonyl-CoA <=> (S)-Methylmalonyl-CoA (R02765, EC 5.1.99.1). Catalysed by methylmalonyl-CoA/ethylmalonyl-CoA epimerase: AADW23_00620, mce.
14. (R)-Methylmalonyl-CoA <=> Succinyl-CoA (R00833, EC 5.4.99.2). Catalysed by methylmalonyl-CoA mutase: scpA (AADW23_17750).

## Reaction sequence 2
1. beta-D-Glucose 6-phosphate => D-Glucono-1,5-lactone 6-phosphate. beta-D-Glucose 6-phosphate + NADP+ <=> D-Glucono-1,5-lactone 6-phosphate + NADPH + H+ (R02736, EC 1.1.1.363, 1.1.1.49). Catalysed by glucose-6-phosphate 1-dehydrogenase: zwf (AADW23_14975). Alternatively: beta-D-Glucose 6-phosphate + NAD+ <=> D-Glucono-1,5-lactone 6-phosphate + NADH + H+ (R10907, EC 1.1.1.363). Catalysed by glucose-6-phosphate 1-dehydrogenase: zwf.
2. D-Glucono-1,5-lactone 6-phosphate => 6-Phospho-D-gluconate. D-Glucono-1,5-lactone 6-phosphate + H2O <=> 6-Phospho-D-gluconate (R02035, EC 3.1.1.31). Catalysed by 6-phosphogluconolactonase: pgl (AADW23_14970).
3. 6-Phospho-D-gluconate => D-Ribulose 5-phosphate. 6-Phospho-D-gluconate + NADP+ <=> D-Ribulose 5-phosphate + CO2 + NADPH + H+ (R01528, EC 1.1.1.44). Catalysed by 6-phosphogluconate dehydrogenase: gndA (AADW23_17210). Alternatively: 6-Phospho-D-gluconate + NAD+ <=> D-Ribulose 5-phosphate + CO2 + NADH + H+ (R10221, EC 1.1.1.343). Catalysed by 6-phosphogluconate dehydrogenase: gndA.
4. D-Ribulose 5-phosphate <=> D-Xylulose 5-phosphate (R01529, EC 5.1.3.1). Catalysed by ribulose-phosphate 3-epimerase: rpe (AADW23_06575).
5. From the product of step 3: D-Ribulose 5-phosphate <=> D-Ribose 5-phosphate. D-Ribose 5-phosphate <=> D-Ribulose 5-phosphate (R01056, EC 5.3.1.6). Catalysed by ribose 5-phosphate isomerase A: rpiA (AADW23_09555).
6. D-Ribose 5-phosphate + D-Xylulose 5-phosphate <=> Sedoheptulose 7-phosphate + D-Glyceraldehyde 3-phosphate. Sedoheptulose 7-phosphate + D-Glyceraldehyde 3-phosphate <=> D-Ribose 5-phosphate + D-Xylulose 5-phosphate (R01641, EC 2.2.1.1). Catalysed by transketolase: tkt (AADW23_11380).
7. Sedoheptulose 7-phosphate + D-Glyceraldehyde 3-phosphate <=> D-Erythrose 4-phosphate + D-Fructose 6-phosphate (R08575, EC 2.2.1.2). Catalysed by transaldolase: fsa (AADW23_00130).
8. D-Erythrose 4-phosphate + D-Xylulose 5-phosphate <=> D-Fructose 6-phosphate + D-Glyceraldehyde 3-phosphate. D-Fructose 6-phosphate + D-Glyceraldehyde 3-phosphate <=> D-Erythrose 4-phosphate + D-Xylulose 5-phosphate (R01067, EC 2.2.1.1). Catalysed by transketolase: tkt.
9. D-Fructose 6-phosphate <=> alpha-D-Glucose 6-phosphate. alpha-D-Glucose 6-phosphate <=> D-Fructose 6-phosphate (R13199, EC 5.3.1.9). Catalysed by glucose-6-phosphate isomerase: pgi (AADW23_14965).
10. alpha-D-Glucose 6-phosphate <=> beta-D-Glucose 6-phosphate (R02739, EC 5.3.1.9). Catalysed by glucose-6-phosphate isomerase: pgi.

## Reaction sequence 3
1. Acetyl-CoA + Oxaloacetate <=> Citrate. Citrate + CoA <=> Acetyl-CoA + H2O + Oxaloacetate (R00351, EC 2.3.3.1). Catalysed by citrate synthase: gltA (AADW23_11895).
2. Citrate => Isocitrate. Citrate <=> cis-Aconitate + H2O (R01325, EC 4.2.1.3). Catalysed by aconitate hydratase A / 2-methylisocitrate dehydratase: acnA (AADW23_15380). Then: Isocitrate <=> cis-Aconitate + H2O (R01900, EC 4.2.1.3). Catalysed by aconitate hydratase A / 2-methylisocitrate dehydratase: acnA. Alternatively: Citrate <=> Isocitrate (R01324, EC 4.2.1.3). Catalysed by aconitate hydratase A / 2-methylisocitrate dehydratase: acnA.
3. Isocitrate => 2-Oxoglutarate. Isocitrate + NADP+ <=> Oxalosuccinate + NADPH + H+ (R01899, EC 1.1.1.42). Catalysed by isocitrate dehydrogenase: AADW23_13640, AADW23_13645. Then: Oxalosuccinate <=> 2-Oxoglutarate + CO2 (R00268, EC 1.1.1.42). Catalysed by isocitrate dehydrogenase: AADW23_13640, AADW23_13645. Alternatively: Isocitrate + NADP+ <=> 2-Oxoglutarate + CO2 + NADPH + H+ (R00267, EC 1.1.1.42). Catalysed by isocitrate dehydrogenase: AADW23_13640, AADW23_13645.
4. 2-Oxoglutarate + Enzyme N6-(lipoyl)lysine => [Dihydrolipoyllysine-residue succinyltransferase] S-succinyldihydrolipoyllysine. 2-Oxoglutarate + Thiamin diphosphate <=> 3-Carboxy-1-hydroxypropyl-ThPP + CO2 (R00621, EC 1.2.4.2). Catalysed by 2-oxoglutarate dehydrogenase E1 component: AADW23_01230. Then: 3-Carboxy-1-hydroxypropyl-ThPP + Enzyme N6-(lipoyl)lysine <=> [Dihydrolipoyllysine-residue succinyltransferase] S-succinyldihydrolipoyllysine + Thiamin diphosphate (R03316, EC 1.2.4.2). Catalysed by 2-oxoglutarate dehydrogenase E1 component: AADW23_01230. Alternatively: 2-Oxoglutarate + Enzyme N6-(lipoyl)lysine <=> [Dihydrolipoyllysine-residue succinyltransferase] S-succinyldihydrolipoyllysine + CO2 (R01700, EC 1.2.4.2). Catalysed by 2-oxoglutarate dehydrogenase E1 component: AADW23_01230.
5. [Dihydrolipoyllysine-residue succinyltransferase] S-succinyldihydrolipoyllysine => Succinyl-CoA + Enzyme N6-(dihydrolipoyl)lysine. Succinyl-CoA + Enzyme N6-(dihydrolipoyl)lysine <=> CoA + [Dihydrolipoyllysine-residue succinyltransferase] S-succinyldihydrolipoyllysine (R02570, EC 2.3.1.61). Catalysed by 2-oxoglutarate dehydrogenase E2 component (dihydrolipoamide succinyltransferase): odhB (AADW23_01225).
6. Enzyme N6-(dihydrolipoyl)lysine => Enzyme N6-(lipoyl)lysine. Enzyme N6-(dihydrolipoyl)lysine + NAD+ <=> Enzyme N6-(lipoyl)lysine + NADH + H+ (R07618, EC 1.8.1.4). Catalysed by dihydrolipoyl dehydrogenase: lpdA (AADW23_01210), lpdA (AADW23_13070), lpdA (AADW23_14390).
7. Succinyl-CoA <=> Succinate. ATP + Succinate + CoA <=> ADP + Orthophosphate + Succinyl-CoA (R00405, EC 6.2.1.5). Catalysed by succinyl-CoA synthetase alpha subunit: sucD (AADW23_01245); succinyl-CoA synthetase beta subunit: sucC (AADW23_01260).
8. Succinate <=> Fumarate. Quinone + Succinate <=> Hydroquinone + Fumarate (R02164, EC 1.3.5.1). Catalysed by succinate dehydrogenase flavoprotein subunit: sdhA (AADW23_01315); succinate dehydrogenase iron-sulfur subunit: AADW23_01335; succinate dehydrogenase cytochrome b subunit: sdhC (AADW23_01305); succinate dehydrogenase membrane anchor subunit: sdhD (AADW23_01310); succinate dehydrogenase flavoprotein subunit: AADW23_02235; succinate dehydrogenase iron-sulfur subunit: AADW23_02220; succinate dehydrogenase subunit C: AADW23_02225; succinate dehydrogenase subunit D: sdhC (AADW23_02230).
9. Fumarate <=> (S)-Malate. (S)-Malate <=> Fumarate + H2O (R01082, EC 4.2.1.2). Catalysed by fumarate hydratase, class II: fumC (AADW23_13750).
10. (S)-Malate <=> Oxaloacetate. (S)-Malate + NAD+ <=> Oxaloacetate + NADH + H+ (R00342, EC 1.1.1.37). Catalysed by malate dehydrogenase: mdh (AADW23_01275).

## Reaction sequence 4
1. Glycerone phosphate <=> D-Glyceraldehyde 3-phosphate. D-Glyceraldehyde 3-phosphate <=> Glycerone phosphate (R01015, EC 5.3.1.1). Catalysed by triosephosphate isomerase (TIM): tpiA (AADW23_14335).
2. D-Glyceraldehyde 3-phosphate <=> 3-Phospho-D-glyceroyl phosphate. D-Glyceraldehyde 3-phosphate + Orthophosphate + NAD+ <=> 3-Phospho-D-glyceroyl phosphate + NADH + H+ (R01061, EC 1.2.1.12). Catalysed by glyceraldehyde 3-phosphate dehydrogenase (phosphorylating): AADW23_01550, gap (AADW23_11355), gap (AADW23_11370).
3. 3-Phospho-D-glyceroyl phosphate <=> 3-Phospho-D-glycerate. ATP + 3-Phospho-D-glycerate <=> ADP + 3-Phospho-D-glyceroyl phosphate (R01512, EC 2.7.2.3). Catalysed by phosphoglycerate kinase: AADW23_11350.
4. 3-Phospho-D-glycerate <=> 2-Phospho-D-glycerate. 2-Phospho-D-glycerate <=> 3-Phospho-D-glycerate (R01518, EC 5.4.2.12). Catalysed by 2,3-bisphosphoglycerate-independent phosphoglycerate mutase: gpmI (AADW23_04555).
5. 2-Phospho-D-glycerate <=> Phosphoenolpyruvate. 2-Phospho-D-glycerate <=> Phosphoenolpyruvate + H2O (R00658, EC 4.2.1.11). Catalysed by enolase 1/2/3: eno (AADW23_11670).
6. Phosphoenolpyruvate => Pyruvate. ATP + Pyruvate <=> ADP + Phosphoenolpyruvate (R00200, EC 2.7.1.40). Catalysed by pyruvate kinase: pyk (AADW23_04925).

## Reaction sequence 5
1. beta-D-Glucose 6-phosphate => D-Glucono-1,5-lactone 6-phosphate. Reaction R02736 (zwf), as in step 1 of reaction sequence 2.
2. D-Glucono-1,5-lactone 6-phosphate => 6-Phospho-D-gluconate. Reaction R02035 (pgl), as in step 2 of reaction sequence 2.
3. 6-Phospho-D-gluconate => 2-Dehydro-3-deoxy-6-phospho-D-gluconate. 6-Phospho-D-gluconate <=> 2-Dehydro-3-deoxy-6-phospho-D-gluconate + H2O (R02036, EC 4.2.1.12). Catalysed by phosphogluconate dehydratase: edd (AADW23_15045).
4. 2-Dehydro-3-deoxy-6-phospho-D-gluconate <=> D-Glyceraldehyde 3-phosphate + Pyruvate (R05605, EC 4.1.2.14). Catalysed by 2-dehydro-3-deoxyphosphogluconate aldolase / (4S)-4-hydroxy-2-oxoglutarate aldolase: eda (AADW23_15040).

## Reaction sequence 6
1. Glycine + Lipoylprotein <=> [Protein]-S8-aminomethyldihydrolipoyllysine + CO2 (R03425, EC 1.4.4.2). Catalysed by glycine cleavage system P protein (glycine dehydrogenase): gcvP (AADW23_07810).
2. [Protein]-S8-aminomethyldihydrolipoyllysine + Tetrahydrofolate <=> Dihydrolipoylprotein + 5,10-Methylenetetrahydrofolate + Ammonia (R04125, EC 2.1.2.10). Catalysed by glycine cleavage system T protein (aminomethyltransferase): gcvT (AADW23_07820).
3. Dihydrolipoylprotein => Lipoylprotein. Dihydrolipoylprotein + NAD+ <=> Lipoylprotein + NADH + H+ (R03815, EC 1.8.1.4). Catalysed by dihydrolipoyl dehydrogenase: lpdA.
4. From the substrate of step 2: Glycine + Tetrahydrofolate => Ammonia + 5,10-Methylenetetrahydrofolate. Glycine + Tetrahydrofolate + NAD+ <=> 5,10-Methylenetetrahydrofolate + Ammonia + CO2 + NADH + H+ (R01221, EC 1.4.1.27). Catalysed by glycine cleavage system P protein (glycine dehydrogenase): gcvP; dihydrolipoyl dehydrogenase: lpdA; glycine cleavage system T protein (aminomethyltransferase): gcvT; glycine cleavage system H protein: gcvH (AADW23_07815).

## Reaction sequence 7
1. 3-Phospho-D-glycerate => 3-Phosphonooxypyruvate. 3-Phospho-D-glycerate + NAD+ <=> 3-Phosphonooxypyruvate + NADH + H+ (R01513, EC 1.1.1.95). Catalysed by D-3-phosphoglycerate dehydrogenase / 2-oxoglutarate reductase: serA (AADW23_03865).
2. 3-Phosphonooxypyruvate => O-Phospho-L-serine. O-Phospho-L-serine + 2-Oxoglutarate <=> 3-Phosphonooxypyruvate + L-Glutamate (R04173, EC 2.6.1.52). Catalysed by phosphoserine aminotransferase: AADW23_03860.
3. O-Phospho-L-serine => L-Serine. O-Phospho-L-serine + H2O <=> L-Serine + Orthophosphate (R00582, EC 3.1.3.3). Catalysed by phosphoserine phosphatase: serB (AADW23_03840).

## Reaction sequence 8
1. L-Serine => O-Acetyl-L-serine. L-Serine + Acetyl-CoA <=> O-Acetyl-L-serine + CoA (R00586, EC 2.3.1.30). Catalysed by serine O-acetyltransferase: cysE (AADW23_11140).
2. O-Acetyl-L-serine + Hydrogen sulfide => L-Cysteine. O-Acetyl-L-serine + Hydrogen sulfide <=> L-Cysteine + Acetate (R00897, EC 2.5.1.47). Catalysed by cysteine synthase: AADW23_14855.

## Reaction sequence 9
1. (S)-Malate <=> Pyruvate + CO2. (S)-Malate + NADP+ <=> Pyruvate + CO2 + NADPH + H+ (R00216, EC 1.1.1.40). Catalysed by malate dehydrogenase (oxaloacetate-decarboxylating)(NADP+): AADW23_03675, AADW23_09920.
2. Pyruvate => Phosphoenolpyruvate. ATP + Pyruvate + Orthophosphate <=> AMP + Phosphoenolpyruvate + Diphosphate (R00206, EC 2.7.9.1). Catalysed by pyruvate, orthophosphate dikinase: AADW23_15750.

## Reaction sequence 10 (genes listed for only part of it)
1. CO2 + D-Ribulose 1,5-bisphosphate => 3-Phospho-D-glycerate. Reaction R00024. No gene is listed for this step.
2. 3-Phospho-D-glycerate <=> 3-Phospho-D-glyceroyl phosphate. Reaction R01512 (AADW23_11350), as in step 3 of reaction sequence 4.
3. 3-Phospho-D-glyceroyl phosphate <=> D-Glyceraldehyde 3-phosphate. Reaction R01061 (AADW23_01550, gap), as in step 2 of reaction sequence 4.
4. D-Glyceraldehyde 3-phosphate <=> Glycerone phosphate. Reaction R01015 (tpiA), as in step 1 of reaction sequence 4.
5. D-Glyceraldehyde 3-phosphate + Glycerone phosphate <=> D-Fructose 1,6-bisphosphate. D-Fructose 1,6-bisphosphate <=> Glycerone phosphate + D-Glyceraldehyde 3-phosphate (R01068, EC 4.1.2.13). Catalysed by fructose-bisphosphate aldolase, class I: AADW23_11345; fructose-bisphosphate aldolase, class II: AADW23_16950.
6. D-Fructose 1,6-bisphosphate => D-Fructose 6-phosphate. D-Fructose 1,6-bisphosphate + H2O <=> D-Fructose 6-phosphate + Orthophosphate (R00762, EC 3.1.3.11). Catalysed by fructose-1,6-bisphosphatase II / sedoheptulose-1,7-bisphosphatase: glpX (AADW23_09865).
7. D-Fructose 6-phosphate + D-Glyceraldehyde 3-phosphate <=> D-Erythrose 4-phosphate + D-Xylulose 5-phosphate. Reaction R01067 (tkt), as in step 8 of reaction sequence 2.
8. D-Erythrose 4-phosphate + Glycerone phosphate => Sedoheptulose 1,7-bisphosphate. Sedoheptulose 1,7-bisphosphate <=> Glycerone phosphate + D-Erythrose 4-phosphate (R01829, EC 4.1.2.13). Catalysed by fructose-bisphosphate aldolase, class I: AADW23_11345; fructose-bisphosphate aldolase, class II: AADW23_16950.
9. From the product of step 7: D-Erythrose 4-phosphate + D-Fructose 6-phosphate <=> Sedoheptulose 7-phosphate + D-Glyceraldehyde 3-phosphate. Reaction R08575 (fsa), as in step 7 of reaction sequence 2.
10. From the product of step 8: Sedoheptulose 1,7-bisphosphate => Sedoheptulose 7-phosphate. Sedoheptulose 1,7-bisphosphate + H2O <=> Sedoheptulose 7-phosphate + Orthophosphate (R01845, EC 3.1.3.11, 3.1.3.37). Catalysed by fructose-1,6-bisphosphatase II / sedoheptulose-1,7-bisphosphatase: glpX.
11. Sedoheptulose 7-phosphate + D-Glyceraldehyde 3-phosphate <=> D-Ribose 5-phosphate + D-Xylulose 5-phosphate. Reaction R01641 (tkt), as in step 6 of reaction sequence 2.
12. D-Ribose 5-phosphate <=> D-Ribulose 5-phosphate. Reaction R01056 (rpiA), as in step 5 of reaction sequence 2.
13. From the product of step 11: D-Xylulose 5-phosphate <=> D-Ribulose 5-phosphate. Reaction R01529 (rpe), as in step 4 of reaction sequence 2.
14. D-Ribulose 5-phosphate => D-Ribulose 1,5-bisphosphate. Reaction R01523. No gene is listed for this step.

## Reaction sequence 11 (genes listed for only part of it)
1. Acetyl-CoA => Malonyl-CoA. ATP + Acetyl-CoA + HCO3- <=> ADP + Orthophosphate + Malonyl-CoA (R00742, EC 6.4.1.2). Catalysed by acetyl-CoA carboxylase, biotin carboxylase subunit: accC (AADW23_15680); acetyl-CoA carboxylase carboxyl transferase subunit alpha: AADW23_05045; acetyl-CoA carboxylase carboxyl transferase subunit beta: accD (AADW23_03210); acetyl-CoA carboxylase biotin carboxyl carrier protein: accB (AADW23_15675).
2. Malonyl-CoA => 3-Oxopropanoate. Reaction R00740. No gene is listed for this step.
3. 3-Oxopropanoate => 3-Hydroxypropanoate. Reaction R09289. No gene is listed for this step.
4. 3-Hydroxypropanoate => 3-Hydroxypropionyl-CoA. Reaction R09286. No gene is listed for this step.
5. 3-Hydroxypropionyl-CoA => Propenoyl-CoA. 3-Hydroxypropionyl-CoA <=> Propenoyl-CoA + H2O (R03045, EC 4.2.1.17). Catalysed by 3-hydroxyacyl-CoA dehydrogenase / enoyl-CoA hydratase / 3-hydroxybutyryl-CoA epimerase: AADW23_09975.
6. Propenoyl-CoA => Propanoyl-CoA. Reaction R00919. No gene is listed for this step.
7. Propanoyl-CoA => (S)-Methylmalonyl-CoA. Reaction R01859 (AADW23_17765, AADW23_17795), as in step 12 of reaction sequence 1.
8. (S)-Methylmalonyl-CoA => (R)-Methylmalonyl-CoA. Reaction R02765 (AADW23_00620, mce), as in step 13 of reaction sequence 1.
9. (R)-Methylmalonyl-CoA => Succinyl-CoA. Reaction R00833 (scpA), as in step 14 of reaction sequence 1.
10. Succinyl-CoA <=> Succinate. Reaction R00406. No gene is listed for this step.
11. Succinate <=> Fumarate. Reaction R02164 (sdhA, AADW23_01335, sdhC, sdhD, AADW23_02235, AADW23_02220, AADW23_02225), as in step 8 of reaction sequence 3.
12. Fumarate <=> (S)-Malate. Reaction R01082 (fumC), as in step 9 of reaction sequence 3.
13. (S)-Malate <=> L-Malyl-CoA. Reaction R00406. No gene is listed for this step.
14. L-Malyl-CoA <=> Acetyl-CoA + Glyoxylate. Reaction R00473 (AADW23_05035), as in step 10 of reaction sequence 1.
15. From the product of step 6: Propanoyl-CoA <=> L-erythro-3-Methylmalyl-CoA. Reaction R00934 (AADW23_05035), as in step 9 of reaction sequence 1.
16. L-erythro-3-Methylmalyl-CoA <=> 2-Methylfumaryl-CoA. Reaction R05076 (AADW23_01300), as in step 8 of reaction sequence 1.
17. 2-Methylfumaryl-CoA => 3-Methylfumaryl-CoA. Reaction R09283. No gene is listed for this step.
18. 3-Methylfumaryl-CoA => (3S)-Citramalyl-CoA. Reaction R09282. No gene is listed for this step.
19. (3S)-Citramalyl-CoA <=> Acetyl-CoA + Pyruvate (R00237, EC 4.1.3.25). Catalysed by malyl-CoA/(S)-citramalyl-CoA lyase: AADW23_05035.

## Reaction sequence 12 (genes listed for only part of it)
1. Glycine => L-Serine. 5,10-Methylenetetrahydrofolate + Glycine + H2O <=> Tetrahydrofolate + L-Serine (R00945, EC 2.1.2.1). Catalysed by glycine hydroxymethyltransferase: glyA (AADW23_09910), glyA (AADW23_12435).
2. L-Serine => Hydroxypyruvate. L-Serine + Glyoxylate <=> Hydroxypyruvate + Glycine (R00588, EC 2.6.1.45). Catalysed by alanine-glyoxylate transaminase / serine-glyoxylate transaminase / serine-pyruvate transaminase: AADW23_08250.
3. Hydroxypyruvate => D-Glycerate. Reaction R01388. No gene is listed for this step.
4. D-Glycerate => 2-Phospho-D-glycerate. D-Glycerate + ATP <=> 2-Phospho-D-glycerate + ADP (R08572, EC 2.7.1.165). Catalysed by glycerate 2-kinase: AADW23_02090.
5. 2-Phospho-D-glycerate <=> Phosphoenolpyruvate. Reaction R00658 (eno), as in step 5 of reaction sequence 4.
6. Phosphoenolpyruvate => Oxaloacetate. Reaction R00345. No gene is listed for this step.
7. Oxaloacetate <=> (S)-Malate. Reaction R00342 (mdh), as in step 10 of reaction sequence 3.
8. (S)-Malate => L-Malyl-CoA. Reaction R01256. No gene is listed for this step.
9. L-Malyl-CoA <=> Glyoxylate. Reaction R00473 (AADW23_05035), as in step 10 of reaction sequence 1.
10. Glyoxylate => Glycine. Reaction R00588 (AADW23_08250), as in step 2 of reaction sequence 12.

## Further reactions
  Crotonoyl-CoA <=> (S)-3-Hydroxybutanoyl-CoA. (S)-3-Hydroxybutanoyl-CoA <=> Crotonoyl-CoA + H2O (R03026, EC 4.2.1.150, 4.2.1.17). Catalysed by short-chain-enoyl-CoA hydratase: AADW23_02150, AADW23_02950; 3-hydroxyacyl-CoA dehydrogenase / enoyl-CoA hydratase / 3-hydroxybutyryl-CoA epimerase: AADW23_09975.
  (S)-3-Hydroxybutanoyl-CoA <=> Acetoacetyl-CoA. (S)-3-Hydroxybutanoyl-CoA + NAD+ <=> Acetoacetyl-CoA + NADH + H+ (R01975, EC 1.1.1.35). Catalysed by 3-hydroxyacyl-CoA dehydrogenase / enoyl-CoA hydratase / 3-hydroxybutyryl-CoA epimerase: AADW23_09975; 3-hydroxyacyl-CoA dehydrogenase: AADW23_12660.
  Pyruvate => Oxaloacetate. ATP + Pyruvate + HCO3- <=> ADP + Orthophosphate + Oxaloacetate (R00344, EC 6.4.1.1). Catalysed by pyruvate carboxylase: AADW23_16020.
  alpha-D-Glucose => alpha-D-Glucose 6-phosphate. ATP + alpha-D-Glucose <=> ADP + alpha-D-Glucose 6-phosphate (R01786, EC 2.7.1.2). Catalysed by glucokinase: AADW23_15085.
  Glyoxylate + L-Glutamate => 2-Oxoglutarate + Glycine. Glycine + 2-Oxoglutarate <=> Glyoxylate + L-Glutamate (R00372, EC 2.6.1.44). Catalysed by alanine-glyoxylate transaminase / serine-glyoxylate transaminase / serine-pyruvate transaminase: AADW23_08250.
  Glyoxylate => Glycine. L-Alanine + Glyoxylate <=> Pyruvate + Glycine (R00369, EC 2.6.1.44). Catalysed by alanine-glyoxylate transaminase / serine-glyoxylate transaminase / serine-pyruvate transaminase: AADW23_08250.
  Acetyl phosphate <=> Acetyl-CoA. Acetyl-CoA + Orthophosphate <=> CoA + Acetyl phosphate (R00230, EC 2.3.1.8). Catalysed by phosphate acetyltransferase: pta (AADW23_16300).
  Acetate => Acetyl-CoA. ATP + Acetate + CoA <=> AMP + Diphosphate + Acetyl-CoA (R00235, EC 6.2.1.1). Catalysed by acetyl-CoA synthetase: acs (AADW23_07315), AADW23_17380.
  Formate + Tetrahydrofolate => 10-Formyltetrahydrofolate. Tetrahydrofolate + Formate + ATP <=> ADP + Orthophosphate + 10-Formyltetrahydrofolate (R00943, EC 6.3.4.3). Catalysed by formate--tetrahydrofolate ligase: AADW23_00390.
  10-Formyltetrahydrofolate => 5,10-Methenyltetrahydrofolate. 5,10-Methenyltetrahydrofolate + H2O <=> 10-Formyltetrahydrofolate + H+ (R01655, EC 3.5.4.9). Catalysed by methylenetetrahydrofolate dehydrogenase (NADP+) / methenyltetrahydrofolate cyclohydrolase: folD (AADW23_00380).
  5,10-Methenyltetrahydrofolate => 5,10-Methylenetetrahydrofolate. 5,10-Methylenetetrahydrofolate + NADP+ <=> 5,10-Methenyltetrahydrofolate + NADPH (R01220, EC 1.5.1.5). Catalysed by methylenetetrahydrofolate dehydrogenase (NADP+) / methenyltetrahydrofolate cyclohydrolase: folD.
  5,10-Methylenetetrahydrofolate => 5-Methyltetrahydrofolate. 5-Methyltetrahydrofolate + NAD+ <=> 5,10-Methylenetetrahydrofolate + NADH + H+ (R07168, EC 1.5.1.54). Catalysed by methylenetetrahydrofolate reductase (NADH): metF (AADW23_00170), AADW23_14925.
  3-Oxopropanoate => Acetyl-CoA. 3-Oxopropanoate + CoA + NAD+ <=> Acetyl-CoA + CO2 + NADH + H+ (R00705, EC 1.2.1.18, 1.2.1.27). Catalysed by malonate-semialdehyde dehydrogenase (acetylating) / methylmalonate-semialdehyde dehydrogenase: AADW23_15230.
  3-Oxopropanoate => Acetyl-CoA. 3-Oxopropanoate + CoA + NADP+ <=> Acetyl-CoA + CO2 + NADPH + H+ (R00706, EC 1.2.1.18). Catalysed by malonate-semialdehyde dehydrogenase (acetylating) / methylmalonate-semialdehyde dehydrogenase: AADW23_15230.
  Trimethylamine => 2-(Methylthio)ethanesulfonate. Trimethylamine + Coenzyme M <=> 2-(Methylthio)ethanesulfonate + Dimethylamine (R09124, EC 2.1.1.250). Catalysed by trimethylamine---corrinoid protein Co-methyltransferase: AADW23_09795, AADW23_10905, AADW23_13105.
  2-Dehydro-3-deoxy-D-gluconate => 2-Dehydro-3-deoxy-6-phospho-D-gluconate. ATP + 2-Dehydro-3-deoxy-D-gluconate <=> ADP + 2-Dehydro-3-deoxy-6-phospho-D-gluconate (R01541, EC 2.7.1.45). Catalysed by 2-dehydro-3-deoxygluconokinase: AADW23_14625.
  Oxaloacetate => Phosphoenolpyruvate. ATP + Oxaloacetate <=> ADP + Phosphoenolpyruvate + CO2 (R00341, EC 4.1.1.49). Catalysed by phosphoenolpyruvate carboxykinase (ATP): AADW23_05335.
  D-Ribose 5-phosphate <=> 5-Phospho-alpha-D-ribose 1-diphosphate. ATP + D-Ribose 5-phosphate <=> AMP + 5-Phospho-alpha-D-ribose 1-diphosphate (R01049, EC 2.7.6.1). Catalysed by ribose-phosphate pyrophosphokinase: AADW23_00025.
  2-Oxoglutarate <=> L-Glutamate. L-Glutamate + NADP+ + H2O <=> 2-Oxoglutarate + Ammonia + NADPH + H+ (R00248, EC 1.4.1.3). Catalysed by glutamate dehydrogenase (NAD(P)+): AADW23_08400.
  (Z)-But-2-ene-1,2,3-tricarboxylate <=> (2S,3R)-3-Hydroxybutane-1,2,3-tricarboxylate. (2S,3R)-3-Hydroxybutane-1,2,3-tricarboxylate <=> (Z)-But-2-ene-1,2,3-tricarboxylate + H2O (R04425, EC 4.2.1.99). Catalysed by aconitate hydratase A / 2-methylisocitrate dehydratase: acnA.
  (S)-Malate <=> Acetyl-CoA + Glyoxylate. (S)-Malate + CoA <=> Acetyl-CoA + H2O + Glyoxylate (R00472, EC 2.3.3.9). Catalysed by malate synthase: AADW23_11910.
  Pyruvate => Acetyl-CoA. Pyruvate + CoA + NAD+ <=> Acetyl-CoA + CO2 + NADH + H+ (R00209, EC 1.2.1.104). Catalysed by pyruvate dehydrogenase E1 component subunit alpha: pdhA (AADW23_11335); pyruvate dehydrogenase E1 component subunit beta: AADW23_11330; pyruvate dehydrogenase E1 component: aceE (AADW23_13060); dihydrolipoyl dehydrogenase: lpdA; pyruvate dehydrogenase E2 component (dihydrolipoyllysine-residue acetyltransferase): AADW23_11320, aceF (AADW23_13065).
  (S)-3-Hydroxybutanoyl-CoA <=> Acetoacetyl-CoA. (S)-3-Hydroxybutanoyl-CoA + NADP+ <=> Acetoacetyl-CoA + NADPH + H+ (R01976, EC 1.1.1.157). Catalysed by 3-hydroxybutyryl-CoA dehydrogenase: AADW23_05375.
  2-Oxoglutarate => Succinyl-CoA. 2-Oxoglutarate + CoA + NAD+ <=> Succinyl-CoA + CO2 + NADH + H+ (R08549, EC 1.2.1.105). Catalysed by 2-oxoglutarate dehydrogenase E1 component: AADW23_01230; dihydrolipoyl dehydrogenase: lpdA; 2-oxoglutarate dehydrogenase E2 component (dihydrolipoamide succinyltransferase): odhB.
  alpha-D-Glucose 6-phosphate <=> beta-D-Fructose 6-phosphate (R02740, EC 5.3.1.9). Catalysed by glucose-6-phosphate isomerase: pgi.
  L-Serine => Ammonia + Pyruvate. L-Serine <=> Pyruvate + Ammonia (R00220, EC 4.3.1.17, 4.3.1.19). Catalysed by L-serine dehydratase: AADW23_04225; threonine dehydratase: ilvA (AADW23_03255), AADW23_11190, AADW23_15810.
  Formate => CO2. Formate + NAD+ <=> H+ + CO2 + NADH (R00519, EC 1.17.1.9). Catalysed by formate dehydrogenase major subunit: fdhF (AADW23_14570); formate dehydrogenase iron-sulfur subunit: AADW23_14575; formate dehydrogenase subunit delta: AADW23_14560; formate dehydrogenase subunit gamma: AADW23_14580.
  Formaldehyde => Formate. S-Formylglutathione + H2O <=> Formate + Glutathione (R00527, EC 3.1.2.12). Catalysed by S-formylglutathione hydrolase: fghA (AADW23_03170), fghA (AADW23_05950).
  Formaldehyde => Formate. S-(Hydroxymethyl)glutathione + NAD+ <=> S-Formylglutathione + NADH + H+ (R06983, EC 1.1.1.284). Catalysed by S-(hydroxymethyl)glutathione dehydrogenase / alcohol dehydrogenase: AADW23_05955, AADW23_17190.
  Links beta-D-Glucose and D-Glucono-1,5-lactone. beta-D-Glucose + NAD+ <=> D-Glucono-1,5-lactone + NADH + H+ (R01520, EC 1.1.1.47). Catalysed by glucose 1-dehydrogenase: AADW23_10340.
  Links beta-D-Glucose and D-Glucono-1,5-lactone. beta-D-Glucose + NADP+ <=> D-Glucono-1,5-lactone + NADPH + H+ (R01521, EC 1.1.1.47). Catalysed by glucose 1-dehydrogenase: AADW23_10340.

## Other genes on the map
  AADW23_16565: isocitrate lyase/PEP mutase family protein [K03417; EC 4.1.3.30]

Name of this pathway: Carbon metabolism - Gymnodinialimonas sp. 57CJ19
KEGG pathway gyj01200
Class: Pathway map

## Modules complete in this genome
  Serine biosynthesis, glycerate-3P => serine (M00020)
  Cysteine biosynthesis, serine => cysteine (M00021)
  Citrate cycle, first carbon oxidation, oxaloacetate => 2-oxoglutarate (M00010)
  Citrate cycle, second carbon oxidation, 2-oxoglutarate => oxaloacetate (M00011)
  Glycolysis, core module involving three-carbon compounds (M00002)
  Pentose phosphate pathway (Pentose phosphate cycle) (M00004)
  PRPP biosynthesis, ribose-5P => PRPP (M00005)
  Pentose phosphate pathway, oxidative phase, glucose-6P => ribulose-5P (M00006)
  Pentose phosphate pathway, non-oxidative phase, fructose-6P => ribose-5P (M00007)
  Entner-Doudoroff pathway, glucose-6P => glyceraldehyde-3P + pyruvate (M00008)
  Citrate cycle (TCA cycle, Krebs cycle) (M00009)
  Ethylmalonyl pathway (M00373)
  Propanoyl-CoA metabolism, propanoyl-CoA => succinyl-CoA (M00741)
  Glycine cleavage system (M00621)
  Pyruvate oxidation, pyruvate => acetyl-CoA (M00307)
  CAM (Crassulacean acid metabolism), light (M00169)
